One subsystem of Path2Models BMID000000142753, a genome-scale metabolic model of Bdellovibrio exovorus JSS: 7 reactions and 9 genes.
The model assigns no subsystems; reactions are grouped by the KEGG pathway of their KEGG reaction, so a group may be only a fragment of its pathway. Arrows are two-way because the pipeline did not curate directions.

1. (S)-3-Hydroxybutanoyl-CoA hydro-lyase, EC 4.2.1.-, 4.2.1.116, 4.2.1.17, 4.2.1.55
   H2O + crotonoyl-CoA(4-) <-> (S)-3-hydroxybutanoyl-CoA(4-)  (intracellular)
   Genes: A11Q_1084 or A11Q_1096
   KEGG R03026

2. (S)-3-Hydroxybutanoyl-CoA:NAD+ oxidoreductase, EC 1.1.1.157, 1.1.1.211, 1.1.1.35
   H(+) + NADH(2-) + acetoacetyl-CoA(4-) <-> (S)-3-hydroxybutanoyl-CoA(4-) + NAD(+)  (intracellular)
   Genes: A11Q_1084 or A11Q_1095
   KEGG R01975

3. 2-oxoadipate dehydrogenase complex, EC 1.2.1.52, 1.2.4.2, 1.8.1.4, 2.3.1.61
   CoA + 2-oxoadipate(2-) + NAD(+) <-> NADH(2-) + CO(2) + glutaryl-CoA(5-)  (intracellular)
   Genes: A11Q_1815
   KEGG R01933

4. Glutaryl-CoA:(acceptor) 2,3-oxidoreductase (decarboxylating), EC 1.3.8.6, 1.3.99.7
   CO(2) + crotonoyl-CoA(4-) + a reduced electron-transfer flavoprotein <-> Electron-transferring flavoprotein + glutaryl-CoA(5-)  (intracellular)
   Genes: A11Q_2477
   KEGG R02488

5. Acetyl-CoA:acetyl-CoA C-acetyltransferase, EC 2.3.1.16, 2.3.1.9
   CoA + acetoacetyl-CoA(4-) <-> 2 acetyl-CoA(4-)  (intracellular)
   Genes: A11Q_1274 or A11Q_2327
   KEGG R00238

6. R02670, EC 1.11.1.21, 1.11.1.6
   2 H(+) + 2 hydrogen peroxide + 2 superoxide + Cinnavalininate <-> 2 3-hydroxyanthranilate + 4 dioxygen  (intracellular)
   Genes: A11Q_237
   KEGG R02670

7. L-tryptophan:oxygen 2,3-oxidoreductase (decyclizing), EC 1.13.11.11, 1.13.11.52
   dioxygen + L-tryptophan zwitterion <-> N-formyl-L-kynurenine zwitterion  (intracellular)
   Genes: A11Q_1034
   KEGG R00678

Subsystem: Tryptophan metabolism